One subsystem of Lactobacillus plantarum strain 43-3 (Tjmoutinho/Lactobacillus), a genome-scale metabolic model of Lactiplantibacillus plantarum: 7 reactions and 7 genes.
The model file names no subsystems; reactions are grouped by the subsystem or pathway that their identifiers have in BiGG, VMH, KEGG or MetaCyc, so a group may be only a fragment of its pathway.

- NAD + Glycerate ⇌ NADH + H+ + Tartronate semialdehyde in the cytosol. (R)-Glycerate:NAD+ oxidoreductase (EC 1.1.1.60), encoded by 1590_._191_._peg_._1016 or 1590_._191_._peg_._1016.
- NADP + Glycerate ⇌ NADPH + H+ + Tartronate semialdehyde in the cytosol. (R)-Glycerate:NADP+ oxidoreductase (EC 1.1.1.60), encoded by 1590_._191_._peg_._1016 or 1590_._191_._peg_._1016.
- Tartrate → H2O + Oxaloacetate in the cytosol. (R,R)-tartrate hydro-lyase (oxaloacetate-forming) (EC 4.2.1.32), encoded by 1590_._191_._peg_._2861 or 1590_._191_._peg_._2860.
- NADP + Glycolate ⇌ NADPH + Glyoxalate + H+ in the cytosol. Glycolate:NADP+ oxidoreductase (EC 1.1.1.26, 1.1.1.79), encoded by 1590_._191_._peg_._1762 and 1590_._191_._peg_._1762.
- NAD + Glycolate ⇌ NADH + Glyoxalate + H+ in the cytosol. Glycolate:NAD+ oxidoreductase (EC 1.1.1.26, 1.1.1.29, 1.1.99.14), encoded by (1590_._191_._peg_._1762 and 1590_._191_._peg_._1762) or 1590_._191_._peg_._1762.
- NAD + Glycine + Tetrahydrofolate ⇌ NADH + CO2 + NH3 + 5-10-Methylenetetrahydrofolate in the cytosol. glycine synthase (EC 1.4.4.2, 1.8.1.4, 2.1.2.10), encoded by 1590_._191_._peg_._464.
- H+ + Hydroxypyruvate ⇌ CO2 + Glycolaldehyde in the cytosol. hydroxypyruvate carboxy-lyase (glycolaldehyde-forming) (EC 4.1.1.40), encoded by 1590_._191_._peg_._1585 or 1590_._191_._peg_._2953.

Genes: 1590_._191_._peg_._1016, 1590_._191_._peg_._2861, 1590_._191_._peg_._2860, 1590_._191_._peg_._1762, 1590_._191_._peg_._464, 1590_._191_._peg_._1585, 1590_._191_._peg_._2953

Subsystem: Glyoxylate and dicarboxylate metabolism